One subsystem of EMBL GEMs Schlesneria paludicola DSM 18645, a genome-scale metabolic model of Schlesneria paludicola DSM 18645: 13 reactions and 18 genes.
The model file names no subsystems; reactions are grouped by the subsystem or pathway that their identifiers have in BiGG, VMH, KEGG or MetaCyc, so a group may be only a fragment of its pathway.

1. Beta-D-Glucose-6-phosphate NADP+ 1-oxoreductase, EC 1.1.1.49
   NADP+ + Beta D glucose 6 phosphate → 6-phospho-D-glucono-1,5-lactone + H+ + NADPH  (cytosol)
   Genes: WP_010582360.1

2. Glucose 6-phosphate dehydrogenase, EC 1.1.1.49
   D-Glucose 6-phosphate + NADP+ ⇌ 6-phospho-D-glucono-1,5-lactone + H+ + NADPH  (cytosol)
   Genes: WP_010582360.1 or WP_010586205.1

3. 6-phosphogluconolactonase, EC 3.1.1.31
   6-phospho-D-glucono-1,5-lactone + H2O → 6-Phospho-D-gluconate + H+  (cytosol)
   Genes: WP_010582155.1 or WP_010583380.1 or WP_010587316.1

4. 6-phosphogluconate dehydratase, EC 4.2.1.12
   6-Phospho-D-gluconate → 2-Dehydro-3-deoxy-D-gluconate 6-phosphate + H2O  (cytosol)
   Genes: WP_010585320.1

5. 2-dehydro-3-deoxy-phosphogluconate aldolase, EC 4.1.2.55
   2-Dehydro-3-deoxy-D-gluconate 6-phosphate → Glyceraldehyde 3-phosphate + Pyruvate  (cytosol)
   Genes: WP_010584808.1

6. Transaldolase, EC 2.2.1.2
   Glyceraldehyde 3-phosphate + Sedoheptulose 7-phosphate ⇌ D-Erythrose 4-phosphate + D-Fructose 6-phosphate  (cytosol)
   Genes: WP_010587486.1

7. Sedoheptulose 1,7-bisphosphate D-glyceraldehyde-3-phosphate-lyase, EC 4.1.2.13
   Sedoheptulose 1,7-bisphosphate ⇌ Dihydroxyacetone phosphate + D-Erythrose 4-phosphate  (cytosol)
   Genes: WP_010583236.1

8. Transketolase, EC 2.2.1.1
   D-Erythrose 4-phosphate + D-Xylulose 5-phosphate ⇌ D-Fructose 6-phosphate + Glyceraldehyde 3-phosphate  (cytosol)
   Genes: WP_010587722.1 or (WP_010585667.1 and WP_010585668.1)

9. Transketolase, EC 2.2.1.1
   Alpha-D-Ribose 5-phosphate + D-Xylulose 5-phosphate ⇌ Glyceraldehyde 3-phosphate + Sedoheptulose 7-phosphate  (cytosol)
   Genes: WP_010587722.1 or (WP_010585667.1 and WP_010585668.1)

10. Phosphofructokinase (s7p), EC 2.7.1.11
   ATP + Sedoheptulose 7-phosphate → ADP + H+ + Sedoheptulose 1,7-bisphosphate  (cytosol)
   Genes: WP_010588251.1

11. Phosphogluconate dehydrogenase, EC 1.1.1.44
   6-Phospho-D-gluconate + NADP+ → CO2 + NADPH + D-Ribulose 5-phosphate  (cytosol)
   Genes: WP_010586204.1 or WP_010587342.1

12. Ribulose 5-phosphate 3-epimerase, EC 5.1.3.1
   D-Ribulose 5-phosphate ⇌ D-Xylulose 5-phosphate  (cytosol)
   Genes: WP_010587293.1

13. Ribose-5-phosphate isomerase, EC 5.3.1.6
   Alpha-D-Ribose 5-phosphate ⇌ D-Ribulose 5-phosphate  (cytosol)
   Genes: WP_010582348.1 or WP_010587652.1

Genes: WP_010584808.1, WP_010585320.1, WP_010583236.1, WP_010582360.1, WP_010586205.1, WP_010586204.1, WP_010587342.1, WP_010588251.1, WP_010582155.1, WP_010583380.1, WP_010587316.1, WP_010587293.1, WP_010582348.1, WP_010587652.1, WP_010587486.1, WP_010587722.1, WP_010585667.1, WP_010585668.1

Subsystem: Pentose phosphate pathway